1736318.0 (lanl/friendlyNets): superpathway of chorismate metabolism
Organism: Pseudorhodoferax sp. Leaf274
8 reactions and 4 genes.
The model file names no subsystems; reactions are grouped by the subsystem or pathway that their identifiers have in BiGG, VMH, KEGG or MetaCyc, so a group may be only a fragment of its pathway.

reaction | equation | compartment | EC | gene rule | PMID
rxn08353_c0: 5-demethylubiquinone-8 methyltransferase | 2-Octaprenyl-3-methyl-5-hydroxy-6-methoxy-1,4-benzoquinol + S-Adenosyl-L-methionine <=> S-Adenosyl-homocysteine + H+ + Ubiquinol-8 | cytosol | 2.1.1.64 | WP_056899956.1 | -
rxn09039_c0: 2-Octaprenyl-6-methoxy-benzoquinol methylase | 2-Octaprenyl-6-methoxy-1,4-benzoquinol + S-Adenosyl-L-methionine <=> 2-Octaprenyl3-methyl-6-methoxy- 1,4-benzoquinol + S-Adenosyl-homocysteine + H+ | cytosol | 2.1.1.201 | WP_056900061.1 | -
rxn20472_c0: 2-octaprenyl-3-methyl-6-methoxy-1,4-benzoquinol hydroxylase | O2 + 2-Octaprenyl3-methyl-6-methoxy- 1,4-benzoquinol + A(H2) => H2O + 2-Octaprenyl-3-methyl-5-hydroxy-6-methoxy-1,4-benzoquinone + an oxidized electron carrier | cytosol | 1.14.-.-, 1.14.99.60 | - | -
rxn40674_c0: 5-demethylubiquinone-8 methyltransferase | S-Adenosyl-L-methionine + 2-Octaprenyl-3-methyl-5-hydroxy-6-methoxy-1,4-benzoquinone => S-Adenosyl-homocysteine + H+ + Ubiquinol-8 | cytosol | 2.1.1.64 | - | -
rxn00299_c0: GTP 7,8-8,9-dihydrolase | H2O + GTP => Formate + H+ + 7,8-Dihydroneopterin 3'-triphosphate | cytosol | 3.5.4.16 | WP_056901763.1 | -
rxn00418_c0: rxn00418 | ATP + L-Serine => (L-Seryl)adenylate + PPi | cytosol | 2.7.7.- | WP_056902139.1 | -
rxn08333_c0: 1,4-dihydroxy-2-naphthoate octaprenyltransferase | 1-4-Dihydroxy-2-naphthoate + Farnesylfarnesylgeraniol => CO2 + PPi + 2-Demethylmenaquinol 8 | cytosol | 2.5.1.74 | - | -
rxn17394_c0: 2-OCTAPRENYL-6-METHOXYPHENOL-HYDROX-RXN | NADPH + O2 + H+ + 2-Octaprenyl-6-methoxyphenol => H2O + NADP + 2-Octaprenyl-6-methoxy-1,4-benzoquinol | cytosol | 1.14.13.- | - | -

Genes: WP_056899956.1, WP_056901763.1, WP_056902139.1, WP_056900061.1